One subsystem of EMBL GEMs Marinospirillum alkaliphilum DSM 21637, a genome-scale metabolic model of Marinospirillum alkaliphilum DSM 21637: 9 reactions and 14 genes.
The model file names no subsystems; reactions are grouped by the subsystem or pathway that their identifiers have in BiGG, VMH, KEGG or MetaCyc, so a group may be only a fragment of its pathway.

1. Acetate kinase, EC 2.7.2.15
   Acetate + ATP <-> Acetyl phosphate + ADP  (cytosol)
   Genes: WP_084662257.1

2. Phosphotransacetylase, EC 2.3.1.8
   Acetyl-CoA + Phosphate <-> Acetyl phosphate + CoA  (cytosol)
   Genes: WP_072326960.1

3. Acetyl-CoA synthetase, EC 6.2.1.1
   Acetate + ATP + CoA -> Acetyl-CoA + AMP + Diphosphate  (cytosol)
   Genes: WP_072325167.1 or WP_072326041.1 or WP_084662323.1

4. Acetaldehyde dehydrogenase (acetylating), EC 1.2.1.10
   Acetaldehyde + CoA + NAD+ <-> Acetyl-CoA + H+ + NADH  (cytosol)
   Genes: WP_072325232.1 or WP_072325263.1

5. (S)-Malate:(acceptor) oxidoreductase, EC 1.1.5.4
   FAD + L-Malate -> FADH2 + Oxaloacetate  (cytosol)
   Genes: WP_072327231.1

6. Oxaloacetate decarboxylase, EC 4.1.1.3
   H+ + Oxaloacetate -> CO2 + Pyruvate  (cytosol)
   Genes: WP_072324766.1 or (WP_072325451.1 and WP_072325452.1 and WP_072325453.1)

7. D-lactate dehydrogenase, EC 1.1.1.28
   D-Lactate + NAD+ <-> H+ + NADH + Pyruvate  (cytosol)
   Genes: WP_072325458.1

8. Alcohol dehydrogenase  reverse rxn  acetaldehyde   ethanol, EC 1.1.1.71
   Acetaldehyde + H+ + NADH -> Ethanol + NAD+  (cytosol)
   Genes: WP_072324661.1

9. Alcohol dehydrogenase (ethanol), EC 1.1.1.71
   Ethanol + NAD+ <-> Acetaldehyde + H+ + NADH  (cytosol)
   Genes: WP_072324661.1

Genes: WP_072325232.1, WP_072325263.1, WP_084662257.1, WP_072325167.1, WP_072326041.1, WP_084662323.1, WP_072324661.1, WP_072327231.1, WP_072325458.1, WP_072324766.1, WP_072325451.1, WP_072325452.1, WP_072325453.1, WP_072326960.1

Subsystem: Pyruvate metabolism